Cysteine Metabolism in Escherichia coli str. K-12 substr. MG1655
Subsystem of ijo1366_netrxn_irreversible (dmccloskey/SBaaS), a genome-scale metabolic model of Escherichia coli str. K-12 substr. MG1655. It holds 9 reactions and 14 genes.

1. Sulfate adenyltransferase (SADT2), EC 2.7.7.4
   GTP + H2O + Sulfate + ATP => GDP + Phosphate + Adenosine 5'-phosphosulfate + Diphosphate  (cytoplasm)
   Genes: cysN and cysD

2. adenylyl-sulfate kinase (ADSK), EC 2.7.1.25
   Adenosine 5'-phosphosulfate + ATP => ADP + H+ + 3'-Phosphoadenylyl sulfate  (cytoplasm)
   Genes: cysC

3. phosphoadenylyl-sulfate reductase (thioredoxin) (PAPSR), EC 1.8.4.8
   3'-Phosphoadenylyl sulfate + Reduced thioredoxin => Oxidized thioredoxin + 2 H+ + Adenosine 3',5'-bisphosphate + Sulfite  (cytoplasm)
   Genes: (cysH and trxC) or (cysH and trxA)

4. 3',5'-bisphosphate nucleotidase (BPNT), EC 3.1.3.7, 3.1.3.97
   H2O + Adenosine 3',5'-bisphosphate => Phosphate + AMP  (cytoplasm)
   Genes: cysQ

5. sulfite reductase (NADPH2) (SULRi)
   5 H+ + 3 NADPH + Sulfite => 3 H2O + 3 NADP+ + Hydrogen sulfide  (cytoplasm)
   Genes: cysI and cysJ

6. cysteine synthase (CYSS), EC 2.5.1.47, 2.5.1.65
   O-Acetyl-L-serine + Hydrogen sulfide => Acetate + H+ + L-Cysteine  (cytoplasm)
   Genes: cysK or cysM

7. Cysteine Desulfhydrase (CYSDS), EC 4.4.1.1, 4.4.1.28, 4.4.1.8
   H2O + L-Cysteine => Ammonium + Pyruvate + Hydrogen sulfide  (cytoplasm)
   Genes: tnaA or metC

8. serine O-acetyltransferase (SERAT), EC 2.3.1.30
   Acetyl-CoA + L-Serine => CoA + O-Acetyl-L-serine  (cytoplasm)
   Genes: cysE

9. SERAT_reverse
   CoA + O-Acetyl-L-serine => L-Serine + Acetyl-CoA  (cytoplasm)
   Genes: cysE

Genes: cysC, cysQ, tnaA, metC, cysK, cysM, cysH, trxC, trxA, cysN, cysD, cysE, cysI, cysJ